One subsystem of Lactobacillus paracasei subsp. paracasei CNCM I-2877 (Tjmoutinho/Lactobacillus), a genome-scale metabolic model of Lacticaseibacillus paracasei subsp. paracasei: 6 reactions and 1 gene.
The model file names no subsystems; reactions are grouped by the subsystem or pathway that their identifiers have in BiGG, VMH, KEGG or MetaCyc, so a group may be only a fragment of its pathway.

1. hydroxycinnamoyl-CoA:anthocyanidin 3,5-diglucoside 5-O-glucoside-6'''-O-hydroxycinnamoyltransferase, EC 2.3.1.153
   4-Coumaroyl-CoA + Pelargonin <=> CoA + Pelargonidin 3-O-beta-D-glucoside 5-O-(6-coumaroyl-beta-D-glucoside)  (cytosol)
   Genes: 1256195_._3_._peg_._2715

2. hydroxycinnamoyl-CoA:anthocyanidin 3,5-diglucoside 5-O-glucoside-6'''-O-hydroxycinnamoyltransferase, EC 2.3.1.153
   Caffeoyl-CoA + Cyanin <=> CoA + Cyanidin 3-glucoside 5-caffeoylglucoside  (cytosol)
   Genes: 1256195_._3_._peg_._2715

3. hydroxycinnamoyl-CoA:anthocyanidin 3,5-diglucoside 5-O-glucoside-6'''-O-hydroxycinnamoyltransferase, EC 2.3.1.153
   Caffeoyl-CoA + Delphin <=> CoA + Delphinidin 3-glucoside 5-caffoyl-glucoside  (cytosol)
   Genes: 1256195_._3_._peg_._2715

4. hydroxycinnamoyl-CoA:anthocyanidin 3,5-diglucoside 5-O-glucoside-6'''-O-hydroxycinnamoyltransferase, EC 2.3.1.153
   4-Coumaroyl-CoA + Delphin <=> CoA + Delphinidin 3-O-beta-D-glucoside 5-O-(6-coumaroyl-beta-D-glucoside)  (cytosol)
   Genes: 1256195_._3_._peg_._2715

5. hydroxycinnamoyl-CoA:anthocyanidin 3,5-diglucoside 5-O-glucoside-6'''-O-hydroxycinnamoyltransferase, EC 2.3.1.153
   Caffeoyl-CoA + Pelargonin <=> CoA + Pelargonidin 3-glucoside 5-caffeoylglucoside  (cytosol)
   Genes: 1256195_._3_._peg_._2715

6. hydroxycinnamoyl-CoA:anthocyanidin 3,5-diglucoside 5-O-glucoside-6'''-O-hydroxycinnamoyltransferase, EC 2.3.1.153
   4-Coumaroyl-CoA + Cyanin <=> CoA + Cyanidin 3-O-beta-D-glucoside 5-O-(6-coumaroyl-beta-D-glucoside)  (cytosol)
   Genes: 1256195_._3_._peg_._2715

Subsystem: Anthocyanin biosynthesis